One subsystem of 546.470 (emmamglass/ProbioticsAndWomensHealth), a genome-scale metabolic model of Citrobacter freundii: 32 reactions and 49 genes.
The model file names no subsystems; reactions are grouped by the subsystem or pathway that their identifiers have in BiGG, VMH, KEGG or MetaCyc, so a group may be only a fragment of its pathway.
Identifiers like tar:TALC_00982 are KEGG genes, often of other species, which seem to stand in for this genome's matching genes.

- 2-Methyl-6-phytylquinol + S-Adenosyl-L-methionine -> 2,3-Dimethyl-5-phytylquinol + S-Adenosyl-homocysteine + H+ in the cytosol. R07501 (EC 2.1.1.-, 2.1.1.295), encoded by tar:TALC_00982.
- 2-Octaprenyl-3-methyl-5-hydroxy-6-methoxy-1,4-benzoquinone + S-Adenosyl-L-methionine <-> Ubiquinone-8 + S-Adenosyl-homocysteine + 3 H+ in the cytosol. R05614 (EC 2.1.1.64), encoded by csf:CSUB8523_0044 or sphm:G432_17560 or tkm:TK90_1507 or dmg:GY50_0572 or deh:cbdbA631 or cyo:CD187_07950.
- 2-Octaprenyl-6-hydroxyphenol + S-Adenosyl-L-methionine <-> 2-Octaprenyl-6-methoxyphenol + S-Adenosyl-homocysteine + H+ in the cytosol. S-Adenosyl-L-Methionine:3-(All-Trans-Octaprenyl)Benzene-1,2-Diol 2-O-Methyltransferase (EC 2.1.1.222), encoded by csf:CSUB8523_0044 or sphm:G432_17560 or tkm:TK90_1507 or dmg:GY50_0572 or deh:cbdbA631 or cyo:CD187_07950.
- 3-Polyprenylcatechol + S-Adenosyl-L-methionine <-> 2-Polyprenyl-6-methoxyphenol + S-Adenosyl-homocysteine + H+ in the cytosol. S-Adenosyl-L-Methionine:3-Polyprenylcatechol 1-O-Methyltransferase; (EC 2.1.1.-, 2.1.1.222), encoded by csf:CSUB8523_0044 or sphm:G432_17560 or tkm:TK90_1507 or dmg:GY50_0572 or deh:cbdbA631 or cyo:CD187_07950.
- 2-Polyprenyl-3-methyl-5-hydroxy-6-methoxy-1,4-benzoquinone + S-Adenosyl-L-methionine <-> S-Adenosyl-homocysteine + Q in the cytosol. R08781 (EC 2.1.1.114, 2.1.1.64), encoded by csf:CSUB8523_0044 or sphm:G432_17560 or tkm:TK90_1507 or dmg:GY50_0572 or deh:cbdbA631 or cyo:CD187_07950.
- S-Adenosyl-L-methionine + 2-Polyprenyl-6-methoxy-1,4-benzoquinone <-> 2-Polyprenyl-3-methyl-6-methoxy-1,4-benzoquinone + S-Adenosyl-homocysteine + H+ in the cytosol. R08774 (EC 2.1.1.201), encoded by fbu:UJ101_01854 or cazo:G3A45_05000 or cfd:CFNIH1_03700 or hwc:Hqrw_1206.
- 2dmmq7 + S-Adenosyl-L-methionine <-> S-Adenosyl-homocysteine + H+ + mql7 in the cytosol. S-Adenosyl-L-Methione:Demethylmenaquinone Methyltransferase (EC 2.1.1.163), encoded by fbu:UJ101_01854 or cazo:G3A45_05000 or cfd:CFNIH1_03700 or hwc:Hqrw_1206.
- Demethylmenaquinol + S-Adenosyl-L-methionine <-> S-Adenosyl-homocysteine + H+ + Menaquinol in the cytosol. S-adenosyl-L-methione:demethylmenaquinol methyltransferase (EC 2.1.1.163), encoded by fbu:UJ101_01854 or cazo:G3A45_05000 or cfd:CFNIH1_03700 or hwc:Hqrw_1206.
- mql7 + NADH + H+ <-> Menaquinol + NAD in the cytosol. Nadh:Menaquinone Oxidoreductase (EC 1.6.5.2), encoded by esj:SJ05684_b55300 or rsp:RSP_3025 or dgi:Desgi_2643 or ncn:BZZ01_16035 or cpot:FOB25_08750 or dat:HRM2_16600 or cfq:C2U38_09115.
- 2-Polyprenyl-3-methyl-6-methoxy-1,4-benzoquinone + NADPH + O2 <-> 2-Polyprenyl-3-methyl-5-hydroxy-6-methoxy-1,4-benzoquinone + H2O + NADP in the cytosol. R08775 (EC 1.14.13.-), encoded by cif:AL515_07925 or haxi:HAALTHF_26530n.
- O2 + 2-Polyprenyl-6-methoxyphenol <-> 2-Polyprenyl-6-methoxy-1,4-benzoquinone + H2O in the cytosol. R08773 (EC 1.14.13.-), encoded by cpot:FOB25_15715.
- 4-Hydroxybenzoyl-CoA + H2O -> 4-Hydroxybenzoate + CoA + H+ in the cytosol. 4-Hydroxybenzoyl-CoA hydrolase (EC 3.1.2.23), encoded by pfl:PFL_4762 or maq:Maqu_1703.
- 4-Hydroxybenzoate + Farnesylfarnesylgeraniol -> 3-Octaprenyl-4-hydroxybenzoate + PPi + H+ in the cytosol. All-Trans-Octaprenyl-Diphosphate:4-Hydroxybenzoate 3-Octaprenyltransferase (EC 2.5.1.-, 2.5.1.39), encoded by cfd:CFNIH1_07870.
- Polyprenyl diphosphate + 4-Hydroxybenzoate <-> PPi + H+ + 4-Hydroxy-3-polyprenylbenzoate in the cytosol. Polyisopentenylpyrolinate:4-hydroxybenzoate nonaprenyltransferase (EC 2.5.1.-, 2.5.1.39), encoded by cfd:CFNIH1_07870.
- 2-Polyprenylphenol + CO2 <-> 4-Hydroxy-3-polyprenylbenzoate + H+ in the cytosol. 4-hydroxy-3-polyprenylbenzoate carboxy-lyase (EC 4.1.1.-), encoded by cyo:CD187_07605 or cpot:FOB25_10805 or cfd:CFNIH1_00720.
- Chorismate <-> Isochorismate in the cytosol. Menf (EC 5.4.4.2, 5.4.99.6), encoded by obt:OPIT5_19020 or cpot:FOB25_04760 or cyo:CD187_07810.
- 2-Oxoglutarate + H+ + Isochorismate -> 2-Succinyl-5-enolpyruvyl-6-hydroxy-3-cyclohexene-1-carboxylate + CO2 in the cytosol. Sephchc Synthase (EC 2.2.1.9), encoded by cpot:FOB25_18940.
- 2-Succinyl-5-enolpyruvyl-6-hydroxy-3-cyclohexene-1-carboxylate -> SHCHC + Pyruvate in the cytosol. 5-Enolpyruvoyl-6-Hydroxy-2-Succinylcyclohex-3-Ene-1-Carboxylate Pyruvate-Lyase [(1R,6R)-6-Hydroxy-2-Succinylcyclohexa-2,4-Diene-1-Carboxylate-Forming] (EC 4.2.99.20), encoded by cyo:CD187_07820 or lpil:LIP_2424.
- SHCHC -> H2O + Succinylbenzoate in the cytosol. (1R,6R)-6-hydroxy-2-succinylcyclohexa-2,4-diene-1-carboxylate hydrolyase (2-succinylbenzoate-forming) (EC 4.2.1.113), encoded by cbra:A6J81_24890 or lrr:N134_00270.
- Succinylbenzoate + ATP + CoA -> Succinylbenzoyl-CoA + PPi + AMP + H+ in the cytosol. O-Succinylbenzoate:CoA ligase (AMP-forming) (EC 6.2.1.26), encoded by cyo:CD187_07835.
- H+ + Succinylbenzoyl-CoA <-> H2O + 1,4-Dihydroxy-2-naphthoyl-CoA in the cytosol. Naphthoate Synthase (EC 4.1.3.36), encoded by cbra:A6J81_24885.
- 1,4-Dihydroxy-2-naphthoyl-CoA + H2O -> 1-4-Dihydroxy-2-naphthoate + CoA + H+ in the cytosol. 1,4-dihydroxy-2-naphthoyl-CoA hydrolase (EC 3.1.2.28), encoded by cyo:CD187_13300 or lbq:CKQ53_17125 or amq:AMETH_6201.
- 1-4-Dihydroxy-2-naphthoate + Phytyl diphosphate -> Demethylphylloquinone + CO2 + PPi + 2 H+ in the cytosol. rxn04673 (EC 2.5.1.-), encoded by cbra:A6J81_16070.
- Demethylphylloquinone + S-Adenosyl-L-methionine -> Vitamin K1 + S-Adenosyl-homocysteine + H+ in the cytosol. rxn04674 (EC 2.1.1.163), encoded by fbu:UJ101_01854 or cazo:G3A45_05000 or cfd:CFNIH1_03700 or hwc:Hqrw_1206.
- 2-Octaprenylphenol + NADPH + O2 + H+ -> 2-Octaprenyl-6-hydroxyphenol + H2O + NADP in the cytosol. rxn03394 (EC 1.14.13.-), encoded by cfq:C2U38_20700.
- NADPH + O2 + H+ + 2-Polyprenylphenol <-> H2O + NADP + 3-Polyprenylcatechol in the cytosol. 2-polyprenylphenol,NADPH:oxygen oxidoreductase (6-hydroxylating), encoded by cfq:C2U38_20700.
- 2-Oxoglutarate + L-Tyrosine <-> p-hydroxyphenylpyruvate + L-Glutamate in the cytosol. Tyrosine Transaminase (EC 2.6.1.1, 2.6.1.5, 2.6.1.57), encoded by cku:UL82_00420 or cyo:CD187_09055 or cyo:CD187_22305 or cbra:A6J81_08125.
- Chorismate -> Pyruvate + 4-Hydroxybenzoate in the cytosol. chorismate pyruvate-lyase (4-hydroxybenzoate-forming) (EC 4.1.3.40), encoded by cif:AL515_02925.
- delta-Tocopherol + S-Adenosyl-L-methionine -> beta-Tocopherol + S-Adenosyl-homocysteine + H+ in the cytosol. RXN-2562 (EC 2.1.1.95), encoded by glj:GKIL_0804 or moc:BB934_00915.
- gamma-Tocopherol + S-Adenosyl-L-methionine -> Vitamin E + S-Adenosyl-homocysteine + H+ in the cytosol. S-adenosyl-L-methionine:gamma-tocopherol 5-O-methyltransferase (EC 2.1.1.95), encoded by glj:GKIL_0804 or moc:BB934_00915.
- 2-Octaprenyl-6-methoxy-1,4-benzoquinone + S-Adenosyl-L-methionine -> 2-Octaprenyl-3-methyl-6-methoxy-1,4-benzoquinone + S-Adenosyl-homocysteine + H+ in the cytosol. rxn03397_c (EC 2.1.1.201), encoded by fbu:UJ101_01854 or cazo:G3A45_05000 or cfd:CFNIH1_03700 or hwc:Hqrw_1206.
- 2-Octaprenyl-3-methyl-6-methoxy-1,4-benzoquinone + NADPH + O2 + 3 H+ -> 2-Octaprenyl-3-methyl-5-hydroxy-6-methoxy-1,4-benzoquinone + H2O + NADP in the cytosol. 2-Octaprenyl-3-Methyl-6-Methoxy-1,4-Benzoquinone ,Nadph2:Oxygen Oxidoreductase (EC 1.14.13.-), encoded by cif:AL515_07925.

Genes: tar:TALC_00982, esj:SJ05684_b55300, rsp:RSP_3025, dgi:Desgi_2643, ncn:BZZ01_16035, cpot:FOB25_08750, dat:HRM2_16600, cfq:C2U38_09115, pfl:PFL_4762, maq:Maqu_1703, obt:OPIT5_19020, cpot:FOB25_04760, cyo:CD187_07810, csf:CSUB8523_0044, sphm:G432_17560, tkm:TK90_1507, dmg:GY50_0572, deh:cbdbA631, cyo:CD187_07950, cyo:CD187_07605, cpot:FOB25_10805, cfd:CFNIH1_00720, cfq:C2U38_20700, cpot:FOB25_18940, cku:UL82_00420, cyo:CD187_09055, cyo:CD187_22305, cbra:A6J81_08125, cif:AL515_02925, cif:AL515_07925, haxi:HAALTHF_26530n, cyo:CD187_13300, lbq:CKQ53_17125, amq:AMETH_6201, cyo:CD187_07820, lpil:LIP_2424, glj:GKIL_0804, moc:BB934_00915, cyo:CD187_07835, cpot:FOB25_15715, cbra:A6J81_24890, lrr:N134_00270, fbu:UJ101_01854, cazo:G3A45_05000, cfd:CFNIH1_03700, hwc:Hqrw_1206, cbra:A6J81_24885, cfd:CFNIH1_07870, cbra:A6J81_16070

Subsystem: Ubiquinone and other terpenoid-quinone biosynthesis